# Cardiolipin Biosynthesis CL(14:0/i-21:0/i-21:0/a-25:0) (SMP0204296)

Organism: Homo sapiens
Category: Metabolic

## Summary
Cardiolipin (CL) is an important component of the inner mitochondrial membrane where it constitutes about 20% of the total lipid composition. It is essential for the optimal function of numerous enzymes that are involved in mitochondrial energy metabolism (Wikipedia). Cardiolipin biosynthesis occurs mainly in the mitochondria, but there also exists an alternative synthesis route for CDP-diacylglycerol that takes place in the endoplasmic reticulum. This second route may supplement this pathway. All membrane-localized enzymes are coloured dark green in the image. First, dihydroxyacetone phosphate (or glycerone phosphate) from glycolysis is used by the cytosolic enzyme glycerol-3-phosphate dehydrogenase [NAD(+)] to synthesize sn-glycerol 3-phosphate. Second, the mitochondrial outer membrane enzyme glycerol-3-phosphate acyltransferase esterifies an acyl-group to the sn-1 position of sn-glycerol 3-phosphate to form 1-acyl-sn-glycerol 3-phosphate (lysophosphatidic acid or LPA). Third, the enzyme 1-acyl-sn-glycerol-3-phosphate acyltransferase converts LPA into phosphatidic acid (PA or 1,2-diacyl-sn-glycerol 3-phosphate) by esterifying an acyl-group to the sn-2 position of the glycerol backbone. PA is then transferred to the inner mitochondrial membrane to continue cardiolipin synthesis. Fourth, magnesium-dependent phosphatidate cytidylyltransferase catalyzes the conversion of PA into CDP-diacylglycerol. Fifth, CDP-diacylglycerol--glycerol-3-phosphate 3-phosphatidyltransferase synthesizes phosphatidylglycerophosphate (PGP). Sixth, phosphatidylglycerophosphatase and protein-tyrosine phosphatase dephosphorylates PGP to form phosphatidylglycerol (PG). Last, cardiolipin synthase catalyzes the synthesis of cardiolipin by transferring a phosphatidyl group from a second CDP-diacylglycerol to PG. It requires a divalent metal cation cofactor.

## Reactions among these elements
1. Dihydroxyacetone phosphate + NADH => Glycerol 3-phosphate + NAD; catalyst: Glycerol-3-phosphate dehydrogenase [NAD(+)], cytoplasmic (GPD1)
2. Tetradecanoyl-CoA  + Glycerol 3-phosphate => Coenzyme A + LysoPA(14:0/0:0); catalyst: Glycerol-3-phosphate acyltransferase (GPAM), glycerol-3-phosphate acyltransferase

## Proteins
Glycerol-3-phosphate dehydrogenase [NAD(+)], cytoplasmic (GPD1, P21695); 1-Acyl-sn-glycerol-3-phosphate acyltransferase epsilon (AGPAT5, Q9NUQ2); Phosphatidate cytidylyltransferase 2 (CDS2, O95674); CDP-diacylglycerol--glycerol-3-phosphate 3-phosphatidyltransferase, mitochondrial (PGS1, Q32NB8); Phosphatidylglycerophosphatase and protein-tyrosine phosphatase 1 (PTPMT1, Q8WUK0); Cardiolipin synthase (CRLS1, Q9UJA2); Glycerol-3-phosphate acyltransferase

## Genes in the diagram
GPAM

## Metabolites
CDP-DG(i-21:0/a-25:0); Coenzyme A; Cytidine monophosphate; Cytidine triphosphate; Dihydroxyacetone phosphate; Glycerol 3-phosphate; Hydrogen Ion; Isoheneicosanoyl-CoA; LysoPA(14:0/0:0); NAD; NADH; PG(16:0/16:0); Phosphate; Pyrophosphate; Tetradecanoyl-CoA ; Water

## References
PMID 16678169, PMID 21173190, PMID 22409430, PMID 16460752, PMID 24549054, PMID 7772607, PMID 14702039, PMID 17974005